Path2Models BMID000000140354: Vitamin B6 metabolism
Organism: Streptomyces cattleya (strain ATCC 35852 / DSM 46488 / JCM 4925 / NBRC 14057 / NRRL 8057)
16 reactions and 12 genes.
The model assigns no subsystems; reactions are grouped by the KEGG pathway of their KEGG reaction, so a group may be only a fragment of its pathway. Arrows are two-way because the pipeline did not curate directions.

reaction | equation | compartment | EC | gene rule | PMID
Pyridoxamine-5'-phosphate:oxygen oxidoreductase (deaminating) | H2O + pyridoxamine 5'-phosphate(1-) + dioxygen ⇌ NH4(+) + pyridoxal 5'-phosphate + hydrogen peroxide | intracellular | 1.4.3.5 | SCAT_0697 or SCAT_2399 or MetaCyc_GJCM_699_MONOMER or MetaCyc_GJCM_2412_MONOMER | -
Pyridoxamine:oxygen oxidoreductase (deaminating) | H2O + dioxygen + pyridoxaminium(1+) ⇌ NH4(+) + hydrogen peroxide + pyridoxal | intracellular | 1.4.3.5 | SCAT_0697 or SCAT_2399 | -
Pyridoxine:oxygen oxidoreductase (deaminating) | dioxygen + pyridoxine ⇌ hydrogen peroxide + pyridoxal | intracellular | 1.1.3.12, 1.4.3.5 | SCAT_0697 or SCAT_2399 | -
Pyridoxine:NADP+ 4-oxidoreductase | H(+) + pyridoxal + NADPH ⇌ pyridoxine + NADP(+) | intracellular | 1.1.1.65 | SCAT_0697 or SCAT_2399 | -
ATP:pyridoxine 5'-phosphotransferase | H(+) + pyridoxine 5'-phosphate(2-) + ADP ⇌ ATP + pyridoxine | intracellular | 2.7.1.-, 2.7.1.35 | - | -
ATP:pyridoxal 5'-phosphotransferase | H(+) + pyridoxal 5'-phosphate + ADP ⇌ ATP + pyridoxal | intracellular | 2.7.1.35 | - | -
Pyridoxal 5-phosphate synthase | H(+) + pyridoxal 5'-phosphate + 3 H2O + L-glutamate + phosphate ⇌ D-ribulose 5-phosphate(2-) + L-glutamine zwitterion + D-glyceraldehyde 3-phosphate | intracellular | 4.3.3.6 | SCAT_5301 or SCAT_5300 | -
Pyridoxine 5-phosphate:oxygen oxidoreductase | dioxygen + pyridoxine 5'-phosphate(2-) ⇌ pyridoxal 5'-phosphate + hydrogen peroxide | intracellular | 1.4.3.5 | SCAT_0697 or SCAT_2399 or MetaCyc_GJCM_699_MONOMER or MetaCyc_GJCM_2412_MONOMER or MetaCyc_GJCM_4325_MONOMER | -
R07406 | 2 H(+) + (2S)-2-amino-3-oxo-4-(phosphonatooxy)butanoate ⇌ 3-ammonio-2-oxopropyl phosphate(1-) + CO(2) | intracellular | 1.1.1.262 | - | -
pyridoxine 5'-phosphate synthase | H(+) + 2 H2O + pyridoxine 5'-phosphate(2-) + phosphate ⇌ 3-ammonio-2-oxopropyl phosphate(1-) + 1-deoxy-D-xylulose 5-phosphate(2-) | intracellular | 2.6.99.2 | - | -
ATP:pyridoxal 5'-phosphotransferase | H(+) + pyridoxamine 5'-phosphate(1-) + ADP ⇌ ATP + pyridoxaminium(1+) | intracellular | 2.7.1.35 | - | -
O-Phospho-4-hydroxy-L-threonine phospho-lyase (adding water) | H2O + 4-(phosphonooxy)-L-threonine ⇌ 4-hydroxy-L-threonine + phosphate | intracellular | 4.2.3.1 | SCAT_2449 or SCAT_4175 or SCAT_p0873 | -
O-Phospho-4-hydroxy-L-threonine:2-oxoglutarate aminotransferase | 2-oxoglutarate + 4-(phosphonooxy)-L-threonine ⇌ (R)-3-hydroxy-2-oxo-4-(phosphonatoooxy)butanoate + L-glutamate | intracellular | 2.6.1.52 | SCAT_2402 or MetaCyc_GJCM_2415_MONOMER | -
4-phospho-D-erythronate:NAD+ 2-oxidoreductase | H(+) + NADH(2-) + (R)-3-hydroxy-2-oxo-4-(phosphonatoooxy)butanoate ⇌ 4-O-phosphonato-D-erythronate(3-) + NAD(+) | intracellular | 1.1.1.290 | - | -
D-erythrose 4-phosphate:NAD+ oxidoreductase | H2O + D-erythrose 4-phosphate(2-) + NAD(+) ⇌ 2 H(+) + NADH(2-) + 4-O-phosphonato-D-erythronate(3-) | intracellular | 1.2.1.72 | - | -
NAD-dependent threonine 4-phosphate dehydrogenase | 2 H(+) + NADH(2-) + (2S)-2-amino-3-oxo-4-(phosphonatooxy)butanoate ⇌ 4-(phosphonooxy)-L-threonine + NAD(+) | intracellular | 1.1.1.262 | - | -

Genes: SCAT_5301, SCAT_5300, SCAT_0697, SCAT_2399, MetaCyc_GJCM_699_MONOMER, MetaCyc_GJCM_2412_MONOMER, SCAT_2449, SCAT_4175, SCAT_p0873, SCAT_2402, MetaCyc_GJCM_2415_MONOMER, MetaCyc_GJCM_4325_MONOMER